Nucleotide Salvage Pathway in an organism or community that the file does not name
Subsystem of NL_bin_18_pep (JianfengLiu1/Biohydrogen_GEMs_iMeta), a genome-scale metabolic model of an organism or community that the file does not name. It holds 68 reactions and 35 genes.
The model file names no subsystems; reactions are grouped by the subsystem or pathway that their identifiers have in BiGG, VMH, KEGG or MetaCyc, so a group may be only a fragment of its pathway.

reaction | equation | compartment | EC | gene rule | PMID
ADK1: Adenylate kinase | AMP + ATP <=> 2 ADP | cytosol | 2.7.4.3 | NL_bin_18_GM000939 | -
ADK3: Adentylate kinase (GTP) | AMP + GTP <=> ADP + GDP | cytosol | 2.7.4.10, 2.7.4.4 | NL_bin_18_GM000939 | -
ATPHs: ATP amine hydrolysis (spontaneous) | ATP + H2O + H+ => ITP + Ammonium | cytosol | 3.5.4.17, 3.5.4.18 | none (spontaneous) | -
ADK4: Adentylate kinase (ITP) | AMP + ITP <=> ADP + IDP | cytosol | - | NL_bin_18_GM000939 | -
NTP10: Nucleoside-triphosphatase (ITP) | H2O + ITP => H+ + IDP + Phosphate | cytosol | 3.6.1.5 | NL_bin_18_GM000683 | -
NTPP9: Nucleoside triphosphate pyrophosphorylase (itp) | H2O + ITP => H+ + IMP + Diphosphate | cytosol | 3.6.1.-, 3.6.1.8, 3.6.1.9 | NL_bin_18_GM000461 | -
CYTD: Cytidine deaminase | Cytidine + H2O + H+ => Ammonium + Uridine | cytosol | 3.5.4.5 | NL_bin_18_GM000856 | -
PYNP2r: Pyrimidine-nucleoside phosphorylase (uracil) | Phosphate + Uridine <=> Alpha-D-Ribose 1-phosphate + Uracil | cytosol | 2.4.2.2, 2.4.2.3 | NL_bin_18_GM000194 | -
PUNP1: Purine-nucleoside phosphorylase (Adenosine) | Adenosine + Phosphate <=> Adenine + Alpha-D-Ribose 1-phosphate | cytosol | 2.4.2.1 | NL_bin_18_GM000206 | -
ADPT: Adenine phosphoribosyltransferase | Adenine + 5-Phospho-alpha-D-ribose 1-diphosphate => AMP + Diphosphate | cytosol | 2.4.2.7, 2.4.2.8 | NL_bin_18_GM001408 | -
UPPRT: Uracil phosphoribosyltransferase | 5-Phospho-alpha-D-ribose 1-diphosphate + Uracil => Diphosphate + UMP | cytosol | 2.4.2.9 | NL_bin_18_GM000192 or NL_bin_18_GM001539 | -
UMPK: UMP kinase | ATP + UMP <=> ADP + UDP | cytosol | 2.7.4.14, 2.7.4.22, 2.7.4.4 | NL_bin_18_GM000169 or NL_bin_18_GM001209 | -
URIK1: Uridine kinase  ATPUridine | ATP + Uridine => ADP + H+ + UMP | cytosol | 2.7.1.213, 2.7.1.48 | NL_bin_18_GM001298 | -
URIK2: Uridine kinase (GTP:Uridine) | GTP + Uridine => GDP + H+ + UMP | cytosol | 2.7.1.48 | NL_bin_18_GM001298 | -
CYTDK2: Cytidine kinase (GTP) | Cytidine + GTP => CMP + GDP + H+ | cytosol | 2.7.1.213, 2.7.1.48 | NL_bin_18_GM001298 | -
CYTK1: Cytidylate kinase (CMP) | ATP + CMP <=> ADP + CDP | cytosol | 2.7.4.14, 2.7.4.25 | NL_bin_18_GM001209 | -
CDPPH: CDP phosphohydrolase | CDP + H2O => CMP + H+ + Phosphate | cytosol | 3.6.1.5, 3.6.1.6 | NL_bin_18_GM000130 | -
NDPK3: Nucleoside-diphosphate kinase (ATP:CDP) | ATP + CDP <=> ADP + CTP | cytosol | 2.7.4.6 | NL_bin_18_GM000368 | -
NTP5: Nucleoside-triphosphatase (CTP) | CTP + H2O => CDP + H+ + Phosphate | cytosol | 3.6.1.15, 3.6.1.5 | NL_bin_18_GM000683 | -
PYK4: Pyruvate kinase(4) | CDP + H+ + Phosphoenolpyruvate => CTP + Pyruvate | cytosol | 2.7.1.40 | NL_bin_18_GM001085 | -
NTPP4: Nucleoside triphosphate pyrophosphorylase (ctp) | CTP + H2O => CMP + H+ + Diphosphate | cytosol | 3.6.1.65, 3.6.1.8, 3.6.1.9 | NL_bin_18_GM000461 | -
RNTR3: Ribonucleoside triphosphate reductase  CTP | CTP + Reduced thioredoxin => DCTP + H2O + Oxidized thioredoxin | cytosol | 1.17.4.2 | NL_bin_18_GM000823 | -
DCTPD: DCTP deaminase | DCTP + H2O + H+ => DUTP + Ammonium | cytosol | 3.5.4.13 | NL_bin_18_GM001538 | -
DUTPDP: DUTP diphosphatase | DUTP + H2O => DUMP + H+ + Diphosphate | cytosol | 3.6.1.-, 3.6.1.23, 3.6.1.9 | NL_bin_18_GM001121 | -
TMDS: Thymidylate synthase | DUMP + 5,10-Methylenetetrahydrofolate => 7,8-Dihydrofolate + DTMP | cytosol | 2.1.1.45 | NL_bin_18_GM001172 | -
DTMPK: DTMP kinase | ATP + DTMP <=> ADP + DTDP | cytosol | 2.7.4.12, 2.7.4.13, 2.7.4.9 | NL_bin_18_GM001422 | -
NDPK4: Nucleoside-diphosphate kinase (ATP:dTDP) | ATP + DTDP <=> ADP + DTTP | cytosol | 2.7.4.6 | NL_bin_18_GM000368 | -
NTPP7: Nucleoside triphosphate pyrophosphorylase (dttp) | DTTP + H2O => DTMP + H+ + Diphosphate | cytosol | 3.6.1.19, 3.6.1.9 | NL_bin_18_GM000419 or NL_bin_18_GM000461 | -
URIDK2r: Uridylate kinase (dUMP) | ATP + DUMP <=> ADP + DUDP | cytosol | 2.7.4.13, 2.7.4.4, 2.7.4.9 | NL_bin_18_GM000169 | -
NDPK6: Nucleoside-diphosphate kinase (ATP:dUDP) | ATP + DUDP <=> ADP + DUTP | cytosol | 2.7.4.6 | NL_bin_18_GM000368 | -
NDPK7: Nucleoside-diphosphate kinase (ATP:dCDP) | ATP + DCDP <=> ADP + DCTP | cytosol | 2.7.4.6 | NL_bin_18_GM000368 | -
NTPP3: Nucleoside triphosphate pyrophosphorylase (dctp) | DCTP + H2O => DCMP + H+ + Diphosphate | cytosol | 3.6.1.12, 3.6.1.65, 3.6.1.9 | NL_bin_18_GM000461 | -
CYTK2: Cytidylate kinase (dCMP) | ATP + DCMP <=> ADP + DCDP | cytosol | 2.7.4.13, 2.7.4.14, 2.7.4.25 | NL_bin_18_GM001209 | -
RNDR3: Ribonucleoside-diphosphate reductase (CDP) | CDP + Reduced thioredoxin => DCDP + H2O + Oxidized thioredoxin | cytosol | 1.17.4.1 | NL_bin_18_GM000595 or NL_bin_18_GM001346 | -
DGUNC: Diguanylate cyclase | 2 GTP => Cyclic diguanosine monophosphate + 2 Diphosphate | cytosol | - | NL_bin_18_GM000532 or NL_bin_18_GM000842 or NL_bin_18_GM001118 or NL_bin_18_GM001459 or NL_bin_18_GM001487 | -
GUACYC: Guanylate cyclase | GTP => 3',5'-Cyclic GMP + Diphosphate | cytosol | 4.6.1.1, 4.6.1.2 | NL_bin_18_GM000313 or NL_bin_18_GM001105 or NL_bin_18_GM001118 | -
PDE4: 3',5'-cyclic-nucleotide phosphodiesterase | 3',5'-Cyclic GMP + H2O => GMP + H+ | cytosol | 3.1.4.17, 3.1.4.35 | NL_bin_18_GM001487 | -
GK1: Guanylate kinase (GMP:ATP) | ATP + GMP <=> ADP + GDP | cytosol | 2.7.4.8 | NL_bin_18_GM000081 | -
GUAPRT: Guanine phosphoribosyltransferase | Guanine + 5-Phospho-alpha-D-ribose 1-diphosphate => GMP + Diphosphate | cytosol | 2.4.2.22, 2.4.2.7, 2.4.2.8 | NL_bin_18_GM000013 | -
LDGUNPD: Linear diguanylate phosphodiesterase | 5-Phosphoguanylyl(3->5)guanosine + H2O => 2 GMP + H+ | cytosol | - | - | -
NDP3: Nucleoside diphosphatase  GDP | GDP + H2O => GMP + H+ + Phosphate | cytosol | 3.6.1.42, 3.6.1.5, 3.6.1.6 | NL_bin_18_GM000130 | -
NDP7: Nucleoside diphosphatase  UDP | H2O + UDP => H+ + Phosphate + UMP | cytosol | 3.1.3.2, 3.6.1.5, 3.6.1.6, 3.6.1.9 | NL_bin_18_GM000130 | -
NDPK1: Nucleoside-diphosphate kinase (ATP:GDP) | ATP + GDP <=> ADP + GTP | cytosol | 2.7.4.6 | NL_bin_18_GM000368 | -
NDPK2: Nucleoside-diphosphate kinase (ATP:UDP) | ATP + UDP <=> ADP + UTP | cytosol | 2.7.4.6 | NL_bin_18_GM000368 | -
NTPP8: Nucleoside triphosphate pyrophosphorylase (utp) | H2O + UTP => H+ + Diphosphate + UMP | cytosol | 3.6.1.8, 3.6.1.9 | NL_bin_18_GM000419 or NL_bin_18_GM000461 | -
RNTR4: Ribonucleoside triphosphate reductase  UTP | Reduced thioredoxin + UTP => DUTP + H2O + Oxidized thioredoxin | cytosol | 1.17.4.2 | NL_bin_18_GM000823 | -
NNATr: Nicotinate-nucleotide adenylyltransferase | ATP + H+ + Nicotinate D-ribonucleotide <=> Deamino-NAD+ + Diphosphate | cytosol | 2.7.7.1, 2.7.7.18 | NL_bin_18_GM001357 | -
NTP3: Nucleoside-triphosphatase (GTP) | GTP + H2O => GDP + H+ + Phosphate | cytosol | 3.6.1.15, 3.6.1.5, 3.6.5.1, 3.6.5.2, 3.6.5.3, 3.6.5.4, 3.6.5.5, 3.6.5.6 | NL_bin_18_GM000683 or NL_bin_18_GM000921 or NL_bin_18_GM001023 | -
NTPP2: Nucleoside triphosphate pyrophosphorylase (gtp) | GTP + H2O => GMP + H+ + Diphosphate | cytosol | 3.6.1.-, 3.6.1.8, 3.6.1.9 | NL_bin_18_GM000461 | -
NTPP6: Nucleoside triphosphate pyrophosphorylase (atp) | ATP + H2O => AMP + H+ + Diphosphate | cytosol | 3.6.1.8, 3.6.1.9 | NL_bin_18_GM000461 | -
PYK2: Pyruvate kinase(2) | H+ + Phosphoenolpyruvate + UDP => Pyruvate + UTP | cytosol | 2.7.1.40 | NL_bin_18_GM001085 | -
PYK3: Pyruvate kinase(3) | GDP + H+ + Phosphoenolpyruvate => GTP + Pyruvate | cytosol | 2.7.1.40 | NL_bin_18_GM001085 | -
RNDR1: Ribonucleoside-diphosphate reductase (ADP) | ADP + Reduced thioredoxin => DADP + H2O + Oxidized thioredoxin | cytosol | 1.17.4.1 | NL_bin_18_GM000595 or NL_bin_18_GM001346 | -
DADK: Deoxyadenylate kinase | ATP + DAMP <=> ADP + DADP | cytosol | 2.7.4.11, 2.7.4.13, 2.7.4.3 | NL_bin_18_GM000939 | -
NDPK8: Nucleoside-diphosphate kinase (ATP:dADP) | ATP + DADP <=> ADP + DATP | cytosol | 2.7.4.6 | NL_bin_18_GM000368 | -
DATPHs: DATP amine hydrolysis (spontaneous) | DATP + H2O + H+ => DITP(4-) + Ammonium | cytosol | - | none (spontaneous) | -
NTPP10: Nucleoside triphosphate pyrophosphorylase (ditp) | DITP(4-) + H2O => DIMP C10H12N4O7P + H+ + Diphosphate | cytosol | 3.6.1.-, 3.6.1.66 | NL_bin_18_GM000461 | -
NTD12: 5'-nucleotidase (dIMP) | DIMP C10H12N4O7P + H2O => Deoxyinosine + Phosphate | cytosol | - | - | -
PUNP6: Purine-nucleoside phosphorylase (Deoxyinosine) | Deoxyinosine + Phosphate <=> 2-Deoxy-D-ribose 1-phosphate + Hypoxanthine | cytosol | 2.4.2.1, 2.4.2.4 | - | -
HXPRT: Hypoxanthine phosphoribosyltransferase (Hypoxanthine) | Hypoxanthine + 5-Phospho-alpha-D-ribose 1-diphosphate => IMP + Diphosphate | cytosol | 2.4.2.8 | NL_bin_18_GM000013 | -
NTPP5: Nucleoside triphosphate pyrophosphorylase (datp) | DATP + H2O => DAMP + H+ + Diphosphate | cytosol | 3.6.1.19, 3.6.1.9 | NL_bin_18_GM000461 | -
RNDR2: Ribonucleoside-diphosphate reductase (GDP) | GDP + Reduced thioredoxin => DGDP + H2O + Oxidized thioredoxin | cytosol | 1.17.4.1 | NL_bin_18_GM000595 or NL_bin_18_GM001346 | -
DGK1: Deoxyguanylate kinase (dGMP:ATP) | ATP + DGMP <=> ADP + DGDP | cytosol | 2.7.4.12, 2.7.4.13, 2.7.4.8 | NL_bin_18_GM000081 | -
NDPK5: Nucleoside-diphosphate kinase (ATP:dGDP) | ATP + DGDP <=> ADP + DGTP | cytosol | 2.7.4.6 | NL_bin_18_GM000368 | -
NTPP1: Nucleoside triphosphate pyrophosphorylase (dgtp) | DGTP + H2O => DGMP + H+ + Diphosphate | cytosol | 3.6.1.-, 3.6.1.19, 3.6.1.9 | NL_bin_18_GM000461 | -
RNDR4: Ribonucleoside-diphosphate reductase (UDP) | Reduced thioredoxin + UDP => DUDP + H2O + Oxidized thioredoxin | cytosol | 1.17.4.1 | NL_bin_18_GM000595 or NL_bin_18_GM001346 | -
RNTR1: Ribonucleoside triphosphate reductase  ATP | ATP + Reduced thioredoxin => DATP + H2O + Oxidized thioredoxin | cytosol | 1.17.4.2 | NL_bin_18_GM000823 | -
RNTR2: Ribonucleoside triphosphate reductase  GTP | GTP + Reduced thioredoxin => DGTP + H2O + Oxidized thioredoxin | cytosol | 1.17.4.2 | NL_bin_18_GM000823 | -

Genes: NL_bin_18_GM000939, NL_bin_18_GM001408, NL_bin_18_GM000130, NL_bin_18_GM000856, NL_bin_18_GM001298, NL_bin_18_GM001209, NL_bin_18_GM001538, NL_bin_18_GM000081, NL_bin_18_GM000532, NL_bin_18_GM000842, NL_bin_18_GM001118, NL_bin_18_GM001459, NL_bin_18_GM001487, NL_bin_18_GM001422, NL_bin_18_GM001121, NL_bin_18_GM000313, NL_bin_18_GM001105, NL_bin_18_GM000013, NL_bin_18_GM000368, NL_bin_18_GM001357, NL_bin_18_GM000683, NL_bin_18_GM000921, NL_bin_18_GM001023, NL_bin_18_GM000461, NL_bin_18_GM000419, NL_bin_18_GM000206, NL_bin_18_GM001085, NL_bin_18_GM000194, NL_bin_18_GM000595, NL_bin_18_GM001346, NL_bin_18_GM000823, NL_bin_18_GM001172, NL_bin_18_GM000169, NL_bin_18_GM000192, NL_bin_18_GM001539